A KEGG organism pathway
Organism: Oncorhynchus keta (chum salmon) (Eukaryotes > Animals > Fishes > other Teleostei) (part 2 of 3)
Derived from the reference map by orthology, which does not show that the pathway is active here.

Further reactions:
- Pyruvate <=> Acetyl-CoA. Pyruvate + CoA + NAD+ <=> Acetyl-CoA + CO2 + NADH + H+ (R00209, EC 1.2.1.104). Catalysed by pyruvate dehydrogenase E1 component subunit alpha: 118361709, 118369785, 118385037, 118390452; pyruvate dehydrogenase E1 component subunit beta: 118377129, 118389433; dihydrolipoyl dehydrogenase: dldh, 118396470; pyruvate dehydrogenase E2 component (dihydrolipoyllysine-residue acetyltransferase): 118371843, 118389736.
- Oxaloacetate <=> Phosphoenolpyruvate. GTP + Oxaloacetate <=> GDP + Phosphoenolpyruvate + CO2 (R00431, EC 4.1.1.32). Catalysed by phosphoenolpyruvate carboxykinase (GTP): 118361202, 118371489, pck1 (118388919).
- Oxaloacetate <=> Phosphoenolpyruvate. ITP + Oxaloacetate <=> IDP + Phosphoenolpyruvate + CO2 (R00726, EC 4.1.1.32). Catalysed by phosphoenolpyruvate carboxykinase (GTP): 118361202, 118371489, pck1.
- Sinapyl alcohol <=> Syringyl lignin (R03919, EC 1.11.1.7). Catalysed by peroxiredoxin 6: prdx6 (118359081), 118375405.
- 3,4-Dihydroxy-L-phenylalanine <=> Dopamine. 3,4-Dihydroxy-L-phenylalanine <=> Dopamine + CO2 (R02080, EC 4.1.1.28). Catalysed by aromatic-L-amino-acid/L-tryptophan decarboxylase: 118364550, 118367717.
- Dopamine <=> 3,4-Dihydroxyphenylacetaldehyde. Dopamine + H2O + Oxygen <=> 3,4-Dihydroxyphenylacetaldehyde + Ammonia + Hydrogen peroxide (R04300, EC 1.4.3.21, 1.4.3.4). Catalysed by monoamine oxidase: 118366589, maoa (118370600), si:ch211-127i16.2 (118387590); primary-amine oxidase: 118365423, 118384553.
- L-Tyrosine <=> 3-(4-Hydroxyphenyl)pyruvate. L-Tyrosine + H2O + Oxygen <=> 3-(4-Hydroxyphenyl)pyruvate + Ammonia + Hydrogen peroxide (R00729, EC 1.4.3.2). Catalysed by L-amino-acid oxidase: 118373662, 118397336.
- L-Tyrosine <=> 3,4-Dihydroxy-L-phenylalanine. L-Tyrosine + Oxygen <=> 3,4-Dihydroxy-L-phenylalanine + H2O (R00731, EC 1.14.18.1). Catalysed by tyrosinase: tyr (118381912), 118398111, 118399383.
- L-Tyrosine <=> 3-(4-Hydroxyphenyl)pyruvate. L-Tyrosine + 2-Oxoglutarate <=> 3-(4-Hydroxyphenyl)pyruvate + L-Glutamate (R00734, EC 2.6.1.1, 2.6.1.5). Catalysed by tyrosine aminotransferase: 118396611, 118401321; aspartate aminotransferase, cytoplasmic: got1l1, 118398614, 118402783; aspartate aminotransferase, mitochondrial: 118359910, 118393908, got2a, 118401250.
- L-Tyrosine <=> Tyramine. L-Tyrosine <=> Tyramine + CO2 (R00736, EC 4.1.1.28). Catalysed by aromatic-L-amino-acid/L-tryptophan decarboxylase: 118364550, 118367717.
- Tyramine <=> Dopamine. Tyramine + Oxygen + NADH + H+ <=> Dopamine + NAD+ + H2O (R02383, EC 1.14.18.1). Catalysed by tyrosinase: tyr, 118398111, 118399383.
- L-Tyrosine <=> 3,4-Dihydroxy-L-phenylalanine. L-Tyrosine + Tetrahydrobiopterin + Oxygen <=> 3,4-Dihydroxy-L-phenylalanine + 4a-Hydroxytetrahydrobiopterin (R07212, EC 1.14.16.2). Catalysed by tyrosine 3-monooxygenase: 118365892, 118392479, th (118396296).
- Coniferyl alcohol <=> Guaiacyl lignin (R02596, EC 1.11.1.7). Catalysed by peroxiredoxin 6: prdx6, 118375405.
- 4-Coumaryl alcohol <=> p-Hydroxyphenyl lignin (R04007, EC 1.11.1.7). Catalysed by peroxiredoxin 6: prdx6, 118375405.
- Dimethylallyl diphosphate <=> tRNA containing 6-isopentenyladenosine. Dimethylallyl diphosphate + tRNA adenine <=> Diphosphate + tRNA containing 6-isopentenyladenosine (R01122, EC 2.5.1.75). Catalysed by tRNA dimethylallyltransferase: trit1 (118382843).
- Menaquinol <=> 2,3-Epoxymenaquinone. 2,3-Epoxymenaquinone + Gla protein + H2O <=> Menaquinol + Gla protein precursor + CO2 + Oxygen (R09991, EC 4.1.1.90). Catalysed by vitamin K-dependent gamma-carboxylase: 118385197.
- Menaquinone <=> 2,3-Epoxymenaquinone. 2,3-Epoxymenaquinone + Dithiothreitol <=> Menaquinone + Oxidized dithiothreitol + H2O (R09992, EC 1.17.4.4). Catalysed by vitamin-K-epoxide reductase (warfarin-sensitive): vkorc1 (118369922), 118389754, 118390998.
- Phylloquinone <=> Vitamin K1 epoxide. Phylloquinone + Oxidized dithiothreitol + H2O <=> Vitamin K1 epoxide + Dithiothreitol (R03511, EC 1.17.4.4). Catalysed by vitamin-K-epoxide reductase (warfarin-sensitive): vkorc1, 118389754, 118390998.
- Phylloquinol <=> Vitamin K1 epoxide. Gla protein + Vitamin K1 epoxide + H2O <=> Gla protein precursor + Phylloquinol + CO2 + Oxygen (R05144, EC 4.1.1.90). Catalysed by vitamin K-dependent gamma-carboxylase: 118385197.
- L-Histidine <=> Histamine. L-Histidine <=> Histamine + CO2 (R01167, EC 4.1.1.22). Catalysed by histidine decarboxylase: 127918913.
- 2-Oxoglutarate <=> Succinyl-CoA. 2-Oxoglutarate + CoA + NAD+ <=> Succinyl-CoA + CO2 + NADH + H+ (R08549, EC 1.2.1.105). Catalysed by 2-oxoglutarate dehydrogenase E1 component: 118377499, ogdha (118393599); dihydrolipoyl dehydrogenase: dldh, 118396470; 2-oxoglutarate dehydrogenase E2 component (dihydrolipoamide succinyltransferase): dlst (118362484), 118374099.
- L-Glutamate <=> L-Glutamyl 5-phosphate. ATP + L-Glutamate <=> ADP + L-Glutamyl 5-phosphate (R00239, EC 2.7.2.11). Catalysed by delta-1-pyrroline-5-carboxylate synthetase: 118357548, 118363618, 118367313.
- L-Glutamate <=> N-Acetyl-L-glutamate. Acetyl-CoA + L-Glutamate <=> CoA + N-Acetyl-L-glutamate (R00259, EC 2.3.1.1). Catalysed by N-acetylglutamate synthase: nags (118365184).
- Uroporphyrinogen I <=> Coproporphyrinogen I. Uroporphyrinogen I <=> Coproporphyrinogen I + 4 CO2 (R04972, EC 4.1.1.37). Catalysed by uroporphyrinogen decarboxylase: 118394667, 118402096.
- Coproporphyrinogen III <=> Coproporphyrin III. Coproporphyrinogen III + 3 Oxygen <=> Coproporphyrin III + 3 Hydrogen peroxide (R04178, EC 1.3.3.15). Catalysed by protoporphyrinogen/coproporphyrinogen III oxidase: 118367786, 118374538.
- Heme <=> Biliverdin. Heme + 3 [Reduced NADPH---hemoprotein reductase] + 3 Oxygen <=> Biliverdin + CO + Fe2+ + 3 [Oxidized NADPH---hemoprotein reductase] + 3 H2O (R00311, EC 1.14.14.18). Catalysed by heme oxygenase 1: hmox1a (118365568), 118375208, 118384670, 127919490; heme oxygenase 2: hmox2b (118382637).
- Heme <=> Heme O. Heme + H2O + trans,trans-Farnesyl diphosphate <=> Heme O + Diphosphate (R07411, EC 2.5.1.141). Catalysed by heme o synthase: cox10 (118402883).
- Heme O <=> Heme A. Heme O + H2O + 2 Acceptor <=> Heme A + 2 Reduced acceptor (R07412, EC 1.17.99.9). Catalysed by heme a synthase: cox15 (118402218).
- 3-Phospho-D-glycerate <=> 3-Phospho-D-glyceroyl phosphate. ATP + 3-Phospho-D-glycerate <=> ADP + 3-Phospho-D-glyceroyl phosphate (R01512, EC 2.7.2.3). Catalysed by phosphoglycerate kinase: 118390042, 118391116.
- 3-Phospho-D-glycerate <=> 3-Phosphonooxypyruvate. 3-Phospho-D-glycerate + NAD+ <=> 3-Phosphonooxypyruvate + NADH + H+ (R01513, EC 1.1.1.95). Catalysed by D-3-phosphoglycerate dehydrogenase / 2-oxoglutarate reductase: 118367089, phgdh (118386027).
- L-Serine <=> Pyruvate. L-Serine <=> Pyruvate + Ammonia (R00220, EC 4.3.1.17, 4.3.1.19). Catalysed by threonine dehydratase: 118369897, 118401400; L-serine/L-threonine ammonia-lyase: 118362703, sdsl (118369060), 118381937, 127906001.
- L-Serine <=> O-Phospho-L-serine. O-Phospho-L-serine + H2O <=> L-Serine + Orthophosphate (R00582, EC 3.1.3.3). Catalysed by phosphoserine phosphatase: 118368565, 118397405.
- O-Phospho-L-serine <=> 3-Phosphonooxypyruvate. O-Phospho-L-serine + 2-Oxoglutarate <=> 3-Phosphonooxypyruvate + L-Glutamate (R04173, EC 2.6.1.52). Catalysed by phosphoserine aminotransferase: 118372989.
- L-Serine <=> L-Cysteine. L-Serine + Hydrogen sulfide <=> L-Cysteine + H2O (R00891, EC 4.2.1.22). Catalysed by cystathionine beta-synthase: cbsa (118371529), 118374699, 118386170.
- L-Serine <=> L-Cystathionine. L-Serine + L-Homocysteine <=> L-Cystathionine + H2O (R01290, EC 4.2.1.22). Catalysed by cystathionine beta-synthase: cbsa, 118374699, 118386170.
- L-Cystathionine <=> L-Cysteine. L-Cystathionine + H2O <=> L-Cysteine + Ammonia + 2-Oxobutanoate (R01001, EC 4.4.1.1). Catalysed by cystathionine gamma-lyase: 118388621, 118401425.
- L-Cystathionine <=> L-Homocysteine. L-Cystathionine + H2O <=> L-Homocysteine + Ammonia + Pyruvate (R01286, EC 4.4.1.13). Catalysed by kynurenine---oxoglutarate transaminase / cysteine-S-conjugate beta-lyase / glutamine---phenylpyruvate transaminase: 118362322, kyat1 (118374352).
- 2-Oxo-5-methylthiopentanoic acid <=> Homomethionine. 2-Oxo-5-methylthiopentanoic acid + L-Amino acid <=> Homomethionine + 2-Oxo acid (R08622, EC 2.6.1.-). Catalysed by branched-chain amino acid aminotransferase: 118365657, 118366254, 118371524.
- L-Homocysteine <=> L-Methionine. Betaine + L-Homocysteine <=> N,N-Dimethylglycine + L-Methionine (R02821, EC 2.1.1.5). Catalysed by betaine-homocysteine S-methyltransferase: 118371634, 118385459.
- L-Homocysteine <=> L-Methionine. S-Methyl-L-methionine + L-Homocysteine <=> 2 L-Methionine (R11063, EC 2.1.1.10). Catalysed by homocysteine S-methyltransferase: zgc:172121 (118378297).
- D-Glycerate <=> 2-Phospho-D-glycerate. D-Glycerate + ATP <=> 2-Phospho-D-glycerate + ADP (R08572, EC 2.7.1.165). Catalysed by glycerate 2-kinase: 118389625.
- 2-Phospho-D-glycerate <=> Phosphoenolpyruvate. 2-Phospho-D-glycerate <=> Phosphoenolpyruvate + H2O (R00658, EC 4.2.1.11). Catalysed by enolase 1/2/3: 118360649, 118367887, eno3 (118375550), 118379938, 118381366, eno1b (118388766), 118398209, 118399283, 127906128; enolase 4: eno4 (118400556).
- 2-Phospho-D-glycerate <=> 3-Phospho-D-glycerate (R01518, EC 5.4.2.11). Catalysed by 2,3-bisphosphoglycerate-dependent phosphoglycerate mutase: 118376172, 118385350, 118387489, 118398688, 118402790; bisphosphoglycerate/phosphoglycerate mutase: 118371666, 118400884.
- Ammonia <=> L-Glutamine. L-Glutamine + H2O <=> L-Glutamate + Ammonia (R00256, EC 3.5.1.2, 6.3.5.5). Catalysed by glutaminase: 118359672, 118361359, 118363712, 118367156, glsa (118370177), 118389602, glsl (118395771), 118400628; carbamoyl-phosphate synthase / aspartate carbamoyltransferase / dihydroorotase: 118386940, cad.
- L-Proline <=> (S)-1-Pyrroline-5-carboxylate. L-Proline + NAD+ <=> (S)-1-Pyrroline-5-carboxylate + NADH + H+ (R01248, EC 1.5.1.2). Catalysed by pyrroline-5-carboxylate reductase: pycr1a (118378117), 118379158, pycr3 (118393357).
- L-Proline <=> (S)-1-Pyrroline-5-carboxylate. L-Proline + NADP+ <=> (S)-1-Pyrroline-5-carboxylate + NADPH + H+ (R01251, EC 1.5.1.2). Catalysed by pyrroline-5-carboxylate reductase: pycr1a, 118379158, pycr3.
- L-Proline <=> (S)-1-Pyrroline-5-carboxylate. L-Proline + Quinone <=> (S)-1-Pyrroline-5-carboxylate + Hydroquinone (R01253, EC 1.5.5.2). Catalysed by proline dehydrogenase: 118387696, 118391414, prodhb (118393520).
- ATP + Glycerol <=> ADP + sn-Glycerol 3-phosphate (R00847, EC 2.7.1.30). Catalysed by glycerol kinase: 118366554, gk (118375311).
- ATP + Glycerone <=> ADP + Glycerone phosphate (R01011, EC 2.7.1.29). Catalysed by triose/dihydroxyacetone kinase / FAD-AMP lyase (cyclizing): 118382238, 127923862.
- ADP <=> ATP. ATP + H2O <=> ADP + Orthophosphate (R00086, EC 3.6.1.15, 3.6.1.5, 3.6.1.-). Catalysed by adenosinetriphosphatase: 118358173, 118385256, 118387574; apyrase: 118364548, 118367716, 118388784, 118400484, 127925608, 127929406; nucleoside-triphosphatase: ntpcr (118381712).
- ATP + 1-Acylglycerol <=> ADP + 1-Acyl-sn-glycerol 3-phosphate (R02757, EC 2.7.1.94). Catalysed by acylglycerol kinase: agk (118395838).
- Links 1-Acylglycerol and Glycerol. 1-Acylglycerol + H2O <=> Glycerol + Fatty acid (R01351, EC 3.1.1.23). Catalysed by acylglycerol lipase: 118361319, 118371817; abhydrolase domain-containing protein 16A: 118364557, 118377036.
- Links Glycerol and D-Glyceraldehyde. Glycerol + NAD+ <=> D-Glyceraldehyde + NADH + H+ (R01036, EC 1.1.1.21). Catalysed by aldehyde reductase: 118366198, 118392312.
- Links D-Glyceraldehyde and D-Glycerate. D-Glyceraldehyde + NAD+ + H2O <=> D-Glycerate + NADH + H+ (R01752, EC 1.2.1.3). Catalysed by aldehyde dehydrogenase (NAD+): 118363315, aldh3a2b, 118372471, 118377516, 118377601, 118377603, 118381193, aldh16a1; aldehyde dehydrogenase family 9 member A1: aldh9a1a.1, aldh9a1b; aldehyde dehydrogenase family 7 member A1: aldh7a1.
- Links Glycerol and Triacylglycerol. Glycerol + Fatty acid <=> Triacylglycerol (R01350, EC 3.1.1.34). Catalysed by lipoprotein lipase: lpla (118375122), lpl2a (118375123), 118388846, 118388857.
- Links Triacylglycerol and 1,2-Diacyl-sn-glycerol. Triacylglycerol + H2O <=> 1,2-Diacyl-sn-glycerol + Fatty acid (R02250, EC 3.1.1.3). Catalysed by bile salt-stimulated lipase: 118384856, 118385659, 118387578; patatin-like phospholipase domain-containing protein 3: 118372257, 118372261, 118392372, 118392564; patatin-like phospholipase domain-containing protein 2: 118379499, pnpla2 (118382408), pnpla1 (127913049); hepatic triacylglycerol lipase: 118394311; endothelial lipase: 118379842, 118394000.
- 1,2-Diacyl-sn-glycerol <=> Phosphatidate. Phosphatidate + H2O <=> 1,2-Diacyl-sn-glycerol + Orthophosphate (R02239, EC 3.1.3.4). Catalysed by phospholipid phosphatase: 118358529, 118363866, 118371595, plpp3 (118371675), 118374487, 118387890, 118389979, 118391525, 118392086, 118393466, 118394847, ppap2d (127914549), 127916700, 127930094, 127932542; phosphatidate phosphatase LPIN: 118361498, 118362145, 118371407, 118373562, 118388999, 118400560; diacylglycerol diphosphate phosphatase / phosphatidate phosphatase: 118368908, 118369884, 118393331, plpp5 (118400446).
- Phosphatidylserine <=> Phosphatidylethanolamine. Phosphatidylserine <=> Phosphatidylethanolamine + CO2 (R02055, EC 4.1.1.65). Catalysed by phosphatidylserine decarboxylase: pisd (118385479), 118387442.
- Phosphatidylethanolamine <=> Phosphatidate. Phosphatidylethanolamine + H2O <=> Ethanolamine + Phosphatidate (R02051, EC 3.1.4.4). Catalysed by phospholipase D1/2: 118361692, 118377686, 118380336, 118390166, 118391232; phospholipase D3/4: 118362431, 118368363, 118385365, 118397183.
- Phosphatidate <=> CDP-diacylglycerol. CTP + Phosphatidate <=> Diphosphate + CDP-diacylglycerol (R01799, EC 2.7.7.41). Catalysed by phosphatidate cytidylyltransferase: 118358476, 118379979, 118393394, 127907130.
- Phosphatidylcholine <=> Phosphatidate. Phosphatidylcholine + H2O <=> Phosphatidate + Choline (R01310, EC 3.1.4.4). Catalysed by phospholipase D1/2: 118361692, 118377686, 118380336, 118390166, 118391232; phospholipase D3/4: 118362431, 118368363, 118385365, 118397183.
- Phosphatidate <=> 1-Acyl-sn-glycerol 3-phosphate. Phosphatidate + CoA <=> 1-Acyl-sn-glycerol 3-phosphate + Acyl-CoA (R02241, EC 2.3.1.51). Catalysed by lysophosphatidate acyltransferase: 118385390, 118387386; lysocardiolipin and lysophospholipid acyltransferase: lclat1 (118362651); lysophospholipid acyltransferase 1/2: 118362309, mboat2a (118368491), 118382131, mboat2b (118386565), 118398813; lysophosphatidic acid acyltransferase / lysophosphatidylinositol acyltransferase: 118363681, 118367015, 118370144, 118372485, 118396674, agpat4 (118402796); lysophosphatidiate acyltransferase: 118398299, agpat5 (118402756).
- 1,2-Diacyl-sn-glycerol <=> Phosphatidate. ATP + 1,2-Diacyl-sn-glycerol <=> ADP + Phosphatidate (R02240, EC 2.7.1.107). Catalysed by diacylglycerol kinase (ATP): 118357940, 118359946, 118360549, 118363961, dgkb (118364367), 118364971, 118365937, 118366007, dgkg (118366929), 118367420, 118371360, 118379640, 118386118, 118386425, 118388709, 118389201, si:dkey-172j4.3 (118392760), 118392780, 118393683, dgkzb (118396371).
- Links Triacylglycerol and 1,2-Diacyl-sn-glycerol. Triacylglycerol + CoA <=> 1,2-Diacyl-sn-glycerol + Acyl-CoA (R02251, EC 2.3.1.20). Catalysed by diacylglycerol O-acyltransferase 1: dgat1a (118372247), dgat1b (118381094), 118396564, 118399652; diacylglycerol O-acyltransferase 2: 118358328, 118381492, 118387285, 118390100, 118390170, 118391173.
- Phosphatidylcholine <=> (9Z,12Z,15Z)-Octadecatrienoic acid. Phosphatidylcholine + H2O <=> 1-Acyl-sn-glycero-3-phosphocholine + (9Z,12Z,15Z)-Octadecatrienoic acid (R07859, EC 3.1.1.4). Catalysed by secretory phospholipase A2: 118364923, 118365331, 118365332, 118365507, pla2g3 (118376430), pla2g12b (118379605), 118380027, 118380392, 118389240, pla2g1b (118393124), 118393126, 118393221, proca1 (118397441), 127928837; phospholipase B1, membrane-associated: 118387146, 118398471, si:dkey-177p2.18 (118398522); cytosolic phospholipase A2: 118358888, 118368882, 118368884, 118369656, pla2g4ab (118386613), 118394538, 118400532; calcium-independent phospholipase A2: pla2g6 (127929694); HRAS-like suppressor 3: 118363257, 118381328, 118381386, 118384054, 118385098.
- Phosphatidylcholine <=> (9Z,12Z,15Z)-Octadecatrienoic acid. Phosphatidylcholine + H2O <=> 2-Acyl-sn-glycero-3-phosphocholine + (9Z,12Z,15Z)-Octadecatrienoic acid (R07860, EC 3.1.1.32). Catalysed by HRAS-like suppressor 3: 118363257, 118381328, 118381386, 118384054, 118385098.
- Phosphatidylethanolamine <=> 1,2-Diacyl-sn-glycerol. Phosphatidylethanolamine + H2O <=> 1,2-Diacyl-sn-glycerol + Ethanolamine phosphate (R02052, EC 3.1.4.62). Catalysed by sphingomyelin synthase / ceramide phosphoethanolamine synthase / phosphatidylethanolamine phospholipase C: 118368448, 118369716, 118377356, sgms2a (118383296); ceramide phosphoethanolamine synthase / phosphatidylethanolamine phospholipase C: 118378031, 118397291, 118402709.
- Phosphatidylethanolamine <=> Phosphatidyl-N-methylethanolamine. S-Adenosyl-L-methionine + Phosphatidylethanolamine <=> S-Adenosyl-L-homocysteine + Phosphatidyl-N-methylethanolamine (R02056, EC 2.1.1.17). Catalysed by phosphatidylethanolamine/phosphatidyl-N-methylethanolamine N-methyltransferase: pemt (118367512).
- Phosphatidyl-N-methylethanolamine <=> Phosphatidyl-N-dimethylethanolamine. S-Adenosyl-L-methionine + Phosphatidyl-N-methylethanolamine <=> S-Adenosyl-L-homocysteine + Phosphatidyl-N-dimethylethanolamine (R03424, EC 2.1.1.71). Catalysed by phosphatidylethanolamine/phosphatidyl-N-methylethanolamine N-methyltransferase: pemt.
- Phosphatidyl-N-dimethylethanolamine <=> Phosphatidylcholine. S-Adenosyl-L-methionine + Phosphatidyl-N-dimethylethanolamine <=> S-Adenosyl-L-homocysteine + Phosphatidylcholine (R01320, EC 2.1.1.71). Catalysed by phosphatidylethanolamine/phosphatidyl-N-methylethanolamine N-methyltransferase: pemt.
- Phosphatidylethanolamine <=> 1,2-Diacyl-sn-glycerol. CDP-ethanolamine + 1,2-Diacyl-sn-glycerol <=> CMP + Phosphatidylethanolamine (R02057, EC 2.7.8.1). Catalysed by ethanolaminephosphotransferase: selenoi (127909575); choline/ethanolamine phosphotransferase: 118360224, 118361206, cept1b (118388844), 118400514.
- Phosphatidylserine <=> Phosphatidylethanolamine. Phosphatidylethanolamine + L-Serine <=> Phosphatidylserine + Ethanolamine (R07376, EC 2.7.8.29). Catalysed by phosphatidylserine synthase 2: ptdss2 (118396297).
- ADP <=> ATP. ATP + NDP <=> ADP + Nucleoside triphosphate (R00331, EC 2.7.4.6). Catalysed by nucleoside-diphosphate kinase: nme2a (118357423), 118365219, 118374304, nme7 (118378298), 118381765, nme6 (118383330), nme3 (118384114), nme4 (118384236), 118384464, 118389450; adenylate/nucleoside-diphosphate kinase: ak9 (118372015).
- L-Ornithine <=> L-Glutamate 5-semialdehyde. L-Ornithine + 2-Oxoglutarate <=> L-Glutamate 5-semialdehyde + L-Glutamate (R00667, EC 2.6.1.13). Catalysed by ornithine--oxo-acid transaminase: oat (127918600).
- L-Glutamate 5-semialdehyde <=> L-Glutamyl 5-phosphate. L-Glutamate 5-semialdehyde + Orthophosphate + NADP+ <=> L-Glutamyl 5-phosphate + NADPH + H+ (R03313, EC 1.2.1.41). Catalysed by delta-1-pyrroline-5-carboxylate synthetase: 118357548, 118363618, 118367313.
- L-Ornithine <=> Putrescine. L-Ornithine <=> Putrescine + CO2 (R00670, EC 4.1.1.17). Catalysed by ornithine decarboxylase: 118362641, 118368178.
- N-Methylputrescine <=> 1-Methylpyrrolinium. N-Methylputrescine + Oxygen + H+ <=> 1-Methylpyrrolinium + Hydrogen peroxide + Ammonia (R04027, EC 1.4.3.21). Catalysed by primary-amine oxidase: 118365423, 118384553.
- S-Adenosylmethioninamine + Putrescine <=> Spermidine. S-Adenosylmethioninamine + Putrescine <=> 5'-Methylthioadenosine + Spermidine (R01920, EC 2.5.1.16). Catalysed by spermidine synthase: srm (118360999).
- sn-Glycerol 3-phosphate <=> Glycerone phosphate. sn-Glycerol 3-phosphate + NAD+ <=> Glycerone phosphate + NADH + H+ (R00842, EC 1.1.1.8). Catalysed by glycerol-3-phosphate dehydrogenase (NAD+): 118359671, 118361362, 118363783, 118370231, 118388195, gpd1l (127928679).
- sn-Glycerol 3-phosphate <=> Glycerone phosphate. sn-Glycerol 3-phosphate + FAD <=> Glycerone phosphate + FADH2 (R00848, EC 1.1.5.3). Catalysed by glycerol-3-phosphate dehydrogenase: gpd2 (118375308), 118385981.
- sn-Glycerol 3-phosphate <=> 1-Acyl-sn-glycerol 3-phosphate. sn-Glycerol 3-phosphate + Acyl-CoA <=> 1-Acyl-sn-glycerol 3-phosphate + CoA (R00851, EC 2.3.1.15). Catalysed by glycerol-3-phosphate O-acyltransferase 1/2: gpam (118364687), gpat2 (118371718); glycerol-3-phosphate O-acyltransferase 3/4: 118358340, 118370478, agpat9l (118373260), 118375608, gpat3 (118387738), 118393209, 118393454.
- D-Ribulose 5-phosphate <=> D-Xylulose 5-phosphate (R01529, EC 5.1.3.1). Catalysed by ribulose-phosphate 3-epimerase: rpe (118366798), 118386217.
- 4-Hydroxy-3-polyprenylbenzoate <=> 3,4-Dihydroxy-5-polyprenylbenzoate. 4-Hydroxy-3-polyprenylbenzoate + 2 Reduced [2Fe-2S] ferredoxin + Oxygen + 2 H+ <=> 3,4-Dihydroxy-5-polyprenylbenzoate + 2 Oxidized [2Fe-2S] ferredoxin + H2O (R08770, EC 1.14.15.45). Catalysed by 4-hydroxy-3-polyprenylbenzoate 5-hydroxylase / 2-methoxy-6-polyprenylphenol 4-hydroxylase: 118362514, coq6 (118368286).
- 3,4-Dihydroxy-5-polyprenylbenzoate <=> 3-Methoxy-4-hydroxy-5-polyprenylbenzoate. 3,4-Dihydroxy-5-polyprenylbenzoate + S-Adenosyl-L-methionine <=> 3-Methoxy-4-hydroxy-5-polyprenylbenzoate + S-Adenosyl-L-homocysteine (R08771, EC 2.1.1.114). Catalysed by polyprenyldihydroxybenzoate methyltransferase / 3-demethylubiquinol 3-O-methyltransferase: 118364192, coq3 (118367269).
- 3-Methoxy-4-hydroxy-5-polyprenylbenzoate <=> 2-Polyprenyl-6-methoxyphenol. 3-Methoxy-4-hydroxy-5-polyprenylbenzoate <=> 2-Polyprenyl-6-methoxyphenol + CO2 (R08772, EC 4.1.1.130). Catalysed by 4-hydroxy-3-methoxy-5-polyprenylbenzoate decarboxylase: coq4 (118387520).
- 2-Polyprenyl-6-methoxyphenol <=> 2-Polyprenyl-6-methoxy-1,4-benzoquinone. 2-Polyprenyl-6-methoxyphenol + Oxygen <=> 2-Polyprenyl-6-methoxy-1,4-benzoquinone + H2O (R08773, EC 1.14.13.-). Catalysed by 4-hydroxy-3-polyprenylbenzoate 5-hydroxylase / 2-methoxy-6-polyprenylphenol 4-hydroxylase: 118362514, coq6.
- 2-Polyprenyl-6-methoxy-1,4-benzoquinone <=> 2-Polyprenyl-3-methyl-6-methoxy-1,4-benzoquinone. 2-Polyprenyl-6-methoxy-1,4-benzoquinone + S-Adenosyl-L-methionine <=> 2-Polyprenyl-3-methyl-6-methoxy-1,4-benzoquinone + S-Adenosyl-L-homocysteine (R08774). Catalysed by 2-methoxy-6-polyprenyl-1,4-benzoquinol methylase: coq5.
- 2-Polyprenyl-3-methyl-6-methoxy-1,4-benzoquinone <=> 2-Polyprenyl-3-methyl-5-hydroxy-6-methoxy-1,4-benzoquinone. 2-Polyprenyl-3-methyl-6-methoxy-1,4-benzoquinone + Reduced acceptor + Oxygen <=> 2-Polyprenyl-3-methyl-5-hydroxy-6-methoxy-1,4-benzoquinone + Acceptor + H2O (R08775, EC 1.14.13.-). Catalysed by 3-demethoxyubiquinol 3-hydroxylase: 118378985, 127925690.
- 2-Polyprenyl-3-methyl-5-hydroxy-6-methoxy-1,4-benzoquinone <=> Ubiquinone. 2-Polyprenyl-3-methyl-5-hydroxy-6-methoxy-1,4-benzoquinone + S-Adenosyl-L-methionine <=> Ubiquinone + S-Adenosyl-L-homocysteine (R08781, EC 2.1.1.64). Catalysed by polyprenyldihydroxybenzoate methyltransferase / 3-demethylubiquinol 3-O-methyltransferase: 118364192, coq3.
- 2-Polyprenyl-3-methyl-6-methoxy-1,4-benzoquinone <=> 2-Polyprenyl-3-methyl-5-hydroxy-6-methoxy-1,4-benzoquinone. 2-Polyprenyl-3-methyl-6-methoxy-1,4-benzoquinone + NADH + Oxygen <=> 2-Polyprenyl-3-methyl-5-hydroxy-6-methoxy-1,4-benzoquinone + NAD+ + H2O (R13408, EC 1.14.13.253). Catalysed by 3-demethoxyubiquinone 3-hydroxylase (NADH): 118378985, 127925690.
- D-Fructose 6-phosphate <=> D-Fructose 1,6-bisphosphate. ATP + D-Fructose 6-phosphate <=> ADP + D-Fructose 1,6-bisphosphate (R00756, EC 2.7.1.11). Catalysed by 6-phosphofructokinase 1: 118360347, 118360419, pfkpa (118361582), 118372466, pfkla (118376718), 118388561, 118394602, 118402164.
- D-Fructose 1,6-bisphosphate <=> Glycerone phosphate + D-Glyceraldehyde 3-phosphate (R01068, EC 4.1.2.13). Catalysed by fructose-bisphosphate aldolase, class I: 118357595, 118358944, 118363383, 118363770, 118364174, 118376231, aldoaa (118384272), 118397452, aldocb (127928738).
- D-Glyceraldehyde 3-phosphate <=> Glycerone phosphate (R01015, EC 5.3.1.1). Catalysed by triosephosphate isomerase (TIM): 118364250, 118367324, 118398208, 118399285.
- D-Glyceraldehyde 3-phosphate <=> 3-Phospho-D-glyceroyl phosphate. D-Glyceraldehyde 3-phosphate + Orthophosphate + NAD+ <=> 3-Phospho-D-glyceroyl phosphate + NADH + H+ (R01061, EC 1.2.1.12). Catalysed by glyceraldehyde 3-phosphate dehydrogenase (phosphorylating): 118367903, 118373944, 118398216, 118399275, 118399276; glyceraldehyde-3-phosphate dehydrogenase (phosphorylating), spermatogenic: 118364599, 118367772.
- D-Glyceraldehyde 3-phosphate + D-Fructose 6-phosphate <=> D-Erythrose 4-phosphate + D-Xylulose 5-phosphate. D-Fructose 6-phosphate + D-Glyceraldehyde 3-phosphate <=> D-Erythrose 4-phosphate + D-Xylulose 5-phosphate (R01067, EC 2.2.1.1). Catalysed by transketolase: 118359700, 118360496, 118361332, 118372824, 118381487, 118400517.
- D-Glyceraldehyde 3-phosphate + Sedoheptulose 7-phosphate <=> D-Xylulose 5-phosphate + D-Ribose 5-phosphate. Sedoheptulose 7-phosphate + D-Glyceraldehyde 3-phosphate <=> D-Ribose 5-phosphate + D-Xylulose 5-phosphate (R01641, EC 2.2.1.1). Catalysed by transketolase: 118359700, 118360496, 118361332, 118372824, 118381487, 118400517.
- D-Ribose 5-phosphate <=> 5-Phospho-alpha-D-ribose 1-diphosphate. ATP + D-Ribose 5-phosphate <=> AMP + 5-Phospho-alpha-D-ribose 1-diphosphate (R01049, EC 2.7.6.1). Catalysed by ribose-phosphate pyrophosphokinase: 118363803, 118372293, 118376616, 118376820, 118390189, prps1a (118391250).
- D-Ribose 5-phosphate <=> D-Ribulose 5-phosphate (R01056, EC 5.3.1.6). Catalysed by ribose 5-phosphate isomerase A: rpia (118379577), 118382513.
- D-Glyceraldehyde 3-phosphate + Sedoheptulose 7-phosphate <=> D-Erythrose 4-phosphate + D-Fructose 6-phosphate. Sedoheptulose 7-phosphate + D-Glyceraldehyde 3-phosphate <=> D-Erythrose 4-phosphate + D-Fructose 6-phosphate (R08575, EC 2.2.1.2). Catalysed by transaldolase: 118372579, 118372580.
- D-Fructose 6-phosphate <=> D-Fructose 1,6-bisphosphate. D-Fructose 1,6-bisphosphate + H2O <=> D-Fructose 6-phosphate + Orthophosphate (R00762, EC 3.1.3.11). Catalysed by fructose-1,6-bisphosphatase I: fbp1a (118380689), 118387866, 118391506, fbp2 (127907094).
- L-2-Aminoadipate <=> 2-Oxoadipate. L-2-Aminoadipate + 2-Oxoglutarate <=> 2-Oxoadipate + L-Glutamate (R01939, EC 2.6.1.39). Catalysed by kynurenine/2-aminoadipate aminotransferase: aadat (118392120).
- 2-Oxoadipate <=> Glutaryl-CoA. 2-Oxoadipate + CoA + NAD+ <=> Glutaryl-CoA + CO2 + NADH + H+ (R01933, EC 1.2.1.-). Catalysed by dihydrolipoyl dehydrogenase: dldh, 118396470; 2-oxoglutarate dehydrogenase E2 component (dihydrolipoamide succinyltransferase): dlst, 118374099; 2-oxoadipate dehydrogenase E1 component: 118396071, 118400907.
- Glutaryl-CoA <=> Crotonoyl-CoA. Glutaryl-CoA + Electron-transferring flavoprotein <=> Crotonoyl-CoA + Reduced electron-transferring flavoprotein + CO2 (R02488, EC 1.3.8.6). Catalysed by glutaryl-CoA dehydrogenase: 118365540, 118384625, 127924930.

The pathway described above: Biosynthesis of secondary metabolites - Oncorhynchus keta (chum salmon)
KEGG pathway oke01110
